One subsystem of carveme_chrys (tamascogustavo/projeto_henrique), a genome-scale metabolic model of an organism or community that the file does not name: 8 reactions and 10 genes.
The model file names no subsystems; reactions are grouped by the subsystem or pathway that their identifiers have in BiGG, VMH, KEGG or MetaCyc, so a group may be only a fragment of its pathway.

reaction | equation | compartment | EC | gene rule | PMID
UDP N acetylglucosamine diphosphorylase | N-Acetyl-D-glucosamine 1-phosphate + H+ + UTP <-> Diphosphate + UDP-N-acetyl-D-galactosamine | cytosol | 2.7.7.23 | - | -
Glutamine synthetase | ATP + L-Glutamate + Ammonium -> ADP + L-Glutamine + H+ + Phosphate | cytosol | 6.3.1.2 | g12418_t1 or g6378_t1 or g783_t1 or g8700_t1 | -
Glutaminase | L-Glutamine + H2O -> L-Glutamate + Ammonium | cytosol | 1.4.1.13, 1.4.7.1, 3.5.1.2, 3.5.1.38, 4.3.3.6, 6.3.4.2, 6.3.5.2, 6.3.5.4, 6.3.5.5 | g8854_t1 | -
Glutamate Decarboxylase | L-Glutamate + H+ -> 4-Aminobutanoate + CO2 | cytosol | 4.1.1.15 | g9233_t1 | -
Glutamate dehydrogenase  NAD | L-Glutamate + H2O + NAD+ <-> 2-Oxoglutarate + H+ + NADH + Ammonium | cytosol | 1.4.1.2, 1.4.1.3, 1.4.1.4 | g2370_t1 | -
Glutamate dehydrogenase (NADP) | L-Glutamate + H2O + NADP+ <-> 2-Oxoglutarate + H+ + NADPH + Ammonium | cytosol | 1.4.1.13, 1.4.1.3, 1.4.1.4 | g6145_t1 | -
Glutamate synthase  NADH2 | 2-Oxoglutarate + L-Glutamine + H+ + NADH -> 2 L-Glutamate + NAD+ | cytosol | 1.4.1.14 | g10960_t1 or g10961_t1 | -
Glutamate synthase (NADPH) | 2-Oxoglutarate + L-Glutamine + H+ + NADPH -> 2 L-Glutamate + NADP+ | cytosol | 1.4.1.13 | g10960_t1 | -

Subsystem: Glutamate metabolism